One subsystem of GCA_001025215.1 (dienerlab/2026_strain_course), a genome-scale metabolic model of an organism or community that the file does not name: 4 reactions and 3 genes.

- ATP + 4-Methyl-5--2-hydroxyethyl-thiazole -> H+ + ADP + 4-Methyl-5--2-phosphoethyl-thiazole in the cytosol. ATP:4-methyl-5-(2-hydroxyethyl)-thiazole 2-phosphotransferase (EC 2.7.1.50), encoded by AP012330_1_1315. KEGG R04448; MetaNetX MNXR100611.
- 4-Methyl-5--2-phosphoethyl-thiazole + 4-Amino-2-methyl-5-diphosphomethylpyrimidine -> PPi + Thiamine phosphate in the cytosol. 2-methyl-4-amino-5-hydroxymethylpyrimidine-diphosphate:4-methyl-5-(2-phosphoethyl)-thiazole 2-methyl-4-aminopyridine-5-methenyltransferase (EC 2.5.1.3), encoded by AP012330_1_863. KEGG R03223; MetaNetX MNXR104908.
- H2O + Thiamine phosphate -> Phosphate + Thiamin in the cytosol. thiamin monophosphate phosphohydrolase (EC 3.1.3.2, 3.1.3.1), encoded by AP012330_1_406. KEGG R02135; MetaNetX MNXR104823.
- H+ + 4-Amino-2-methyl-5-diphosphomethylpyrimidine + 2-(2-Carboxy-4-methylthiazol-5-yl)ethyl phosphate -> PPi + CO2 + Thiamine phosphate in the cytosol. thiamine-phosphate diphosphorylase (EC 2.5.1.3), encoded by AP012330_1_863.

Genes: AP012330_1_406, AP012330_1_863, AP012330_1_1315

Subsystem: thiamine salvage IV (yeast)